One subsystem of 1196162.3 (emmamglass/PATHGENN), a genome-scale metabolic model of Listeria monocytogenes serotype 4b str. 10-0809: 5 reactions and 6 genes.
The model file names no subsystems; reactions are grouped by the subsystem or pathway that their identifiers have in BiGG, VMH, KEGG or MetaCyc, so a group may be only a fragment of its pathway.
Identifiers like ksd:KS2013_81 are KEGG genes, often of other species, which seem to stand in for this genome's matching genes.

- HCN + H2S2O3 <=> Thiocyanate + Sulfite + H+ in the cytosol. thiosulfate:cyanide sulfurtranserase (EC 2.8.1.1), encoded by ksd:KS2013_81.
- Alkanesulfonate + FMNH2 + O2 <=> H2O + FMN + Sulfite + RCHO in the cytosol. alkanesulfonate, reduced-FMN:oxygen oxidoreductase (EC 1.14.14.5), encoded by lmf:LMOf2365_2321 or bbt:BBta_4737 or pam:PANA_1376.
- H2O + 3-phosphoadenylylsulfate => Phosphate + APS in the cytosol. 3'-Phospho-5'-Adenylyl Sulfate 3'-Phosphohydrolase (EC 3.1.3.7), encoded by lmf:LMOf2365_1597 or mrb:Mrub_0480.
- 5 H2O + 8 Cytochrome c3+ + H2S2O3 <=> 2 Sulfate + 11 H+ + 8 Cytochrome c2+ in the cytosol. rxn40040_c, no gene assigned.
- H2O + Homocysteine => NH3 + H+ + 2-Oxobutyrate + H2S in the cytosol. L-Homocysteine Hydrogen-Sulfide-Lyase (Deaminating; 2-Oxobutanoate-Forming) (EC 4.4.1.2), no gene assigned.

Genes: ksd:KS2013_81, lmf:LMOf2365_2321, bbt:BBta_4737, pam:PANA_1376, lmf:LMOf2365_1597, mrb:Mrub_0480

Subsystem: Sulfur metabolism